Psychrobacter_sp_A19_bc63_testmultiplegenomes (TheMEMOLab/SalmonMicrobialGenomeAtlas_SMGA): Folate metabolism
Organism: an organism or community that the file does not name
22 reactions and 21 genes.

reaction | equation | compartment | EC | gene rule | PMID
4-amino-4-deoxychorismate synthase | chorismate + L-glutamine -> 4-amino-4-deoxychorismate + L-glutamate | cytosol | 2.6.1.85 | (Psychrobacter_sp._A19_bc63__testmultiplegenomes.RAST.CDS.1560 or Psychrobacter_sp._A19_bc63__testmultiplegenomes.RAST.CDS.1559) or Psychrobacter_sp._A19_bc63__testmultiplegenomes.RAST.CDS.2977 | -
4-aminobenzoate synthase | 4-amino-4-deoxychorismate -> 4-Aminobenzoate + H+ + Pyruvate | cytosol | 4.1.3.38 | Psychrobacter_sp._A19_bc63__testmultiplegenomes.RAST.CDS.63 | -
dihydropteroate synthase | 2-Amino-4-hydroxy-6-hydroxymethyl-7,8-dihydropteridine + 4-Aminobenzoate -> Dihydropteroate + H2O | cytosol | - | Psychrobacter_sp._A19_bc63__testmultiplegenomes.RAST.CDS.2742 or Psychrobacter_sp._A19_bc63__testmultiplegenomes.RAST.CDS.23 | -
dihydrofolate synthase | ATP + Dihydropteroate + L-glutamate -> ADP + 7,8-Dihydrofolate + H+ + phosphate | cytosol | 6.3.2.12, 6.3.2.17 | Psychrobacter_sp._A19_bc63__testmultiplegenomes.RAST.CDS.550 and Psychrobacter_sp._A19_bc63__testmultiplegenomes.RAST.CDS.550 | -
dihydrofolate reductase | 7,8-Dihydrofolate + NADP+ <-> Folate + NADPH | cytosol | - | Psychrobacter_sp._A19_bc63__testmultiplegenomes.RAST.CDS.1409 or Psychrobacter_sp._A19_bc63__testmultiplegenomes.RAST.CDS.3202 | -
Dihydrofolate Reductase | 7,8-Dihydrofolate + H+ + NADPH <-> NADP+ + 5,6,7,8-Tetrahydrofolate | cytosol | 1.5.1.3 | Psychrobacter_sp._A19_bc63__testmultiplegenomes.RAST.CDS.1409 or Psychrobacter_sp._A19_bc63__testmultiplegenomes.RAST.CDS.3202 | -
rxn03005 | N2-Formyl-N1-(5-phospho-D-ribosyl)glycinamide + 2 H+ + 5,6,7,8-Tetrahydrofolate <-> N1-(5-Phospho-D-ribosyl)glycinamide + H2O + 5,10-Methenyltetrahydrofolate | cytosol | - | Psychrobacter_sp._A19_bc63__testmultiplegenomes.RAST.CDS.2513 | -
aminomethyltransferase | 5-formyltetrahydrofolate(2-) + H+ <-> H2O + 5,10-Methenyltetrahydrofolate | cytosol | - | Psychrobacter_sp._A19_bc63__testmultiplegenomes.RAST.CDS.313 | -
Methenyltetrahydrofolate Cyclohydrolase | H2O + 5,10-Methenyltetrahydrofolate <-> 10-Formyltetrahydrofolate + H+ | cytosol | 1.5.1.15, 3.5.4.9 | Psychrobacter_sp._A19_bc63__testmultiplegenomes.RAST.CDS.2471 | -
Folylpolyglutamate Synthetase (10Fthf) | 10-Formyltetrahydrofolate + ATP + 4 L-glutamate -> 10-formyltetrahydrofolate-[Glu](5) + ADP + 3 H2O + H+ + phosphate | cytosol | - | Psychrobacter_sp._A19_bc63__testmultiplegenomes.RAST.CDS.550 and Psychrobacter_sp._A19_bc63__testmultiplegenomes.RAST.CDS.550 | -
formyltetrahydrofolate deformylase | 10-Formyltetrahydrofolate + H2O -> Formate + H+ + 5,6,7,8-Tetrahydrofolate | cytosol | 3.5.1.10 | Psychrobacter_sp._A19_bc63__testmultiplegenomes.RAST.CDS.2700 | -
Methylenetetrahydrofolate Dehydrogenase (NADP) | 5,10-Methylenetetrahydrofolate + NADP+ <-> 5,10-Methenyltetrahydrofolate + NADPH | cytosol | 1.5.1.5 | Psychrobacter_sp._A19_bc63__testmultiplegenomes.RAST.CDS.2471 | -
dihydropteroate synthase | 2-Amino-4-hydroxy-6-hydroxymethyl-7,8-dihydropteridine diphosphate + 4-Aminobenzoate -> Dihydropteroate + Diphosphate | cytosol | 2.5.1.15 | Psychrobacter_sp._A19_bc63__testmultiplegenomes.RAST.CDS.2742 or Psychrobacter_sp._A19_bc63__testmultiplegenomes.RAST.CDS.23 | -
alkaline phosphatase (Dihydroneopterin) | 7,8-dihydroneopterin 3-triphosphate(4-) + 3 H2O -> Dihydroneopterin + 2 H+ + 3 phosphate | cytosol | 3.1.3.1 | (Psychrobacter_sp._A19_bc63__testmultiplegenomes.RAST.CDS.3397 or Psychrobacter_sp._A19_bc63__testmultiplegenomes.RAST.CDS.942) or Psychrobacter_sp._A19_bc63__testmultiplegenomes.RAST.CDS.848 | -
dihydroneopterin aldolase | Dihydroneopterin -> 2-Amino-4-hydroxy-6-hydroxymethyl-7,8-dihydropteridine + glycolaldehyde | cytosol | - | Psychrobacter_sp._A19_bc63__testmultiplegenomes.RAST.CDS.1868 | -
2-amino-4-hydroxy-6-hydroxymethyldihydropteridine diphosphokinase | 2-Amino-4-hydroxy-6-hydroxymethyl-7,8-dihydropteridine + ATP -> 2-Amino-4-hydroxy-6-hydroxymethyl-7,8-dihydropteridine diphosphate + AMP + H+ | cytosol | - | Psychrobacter_sp._A19_bc63__testmultiplegenomes.RAST.CDS.23 | -
5-Formethyltetrahydrofolate Cyclo-Ligase | 5-formyltetrahydrofolate(2-) + ATP -> ADP + 5,10-Methenyltetrahydrofolate + phosphate | cytosol | 6.3.3.2 | Psychrobacter_sp._A19_bc63__testmultiplegenomes.RAST.CDS.2560 | -
methylenetetrahydrofolate reductase NADPH2 | 5-Methyltetrahydrofolate + NADP+ <-> 2 H+ + 5,10-Methylenetetrahydrofolate + NADPH | cytosol | - | Psychrobacter_sp._A19_bc63__testmultiplegenomes.RAST.CDS.1550 | -
GTP 7, 8-8, 9-Dihydrolase | GTP + H2O -> Formamidopyrimidine nucleoside triphosphate | cytosol | 3.5.4.16 | Psychrobacter_sp._A19_bc63__testmultiplegenomes.RAST.CDS.1583 | -
Formamidopyrimidine Nucleoside Triphosphate 7, 8-8, 9-Dihydrolase | Formamidopyrimidine nucleoside triphosphate + H2O -> 2,5-Diaminopyrimidine nucleoside triphosphate + Formate + H+ | cytosol | 3.5.4.16 | Psychrobacter_sp._A19_bc63__testmultiplegenomes.RAST.CDS.1583 | -
GTP 7, 8-8, 9-Dihydrolase | 2,5-Diaminopyrimidine nucleoside triphosphate -> 2,5-Diamino-6-(5-triphosphoryl-3,4-trihydroxy-2-oxopentyl)- amino-4-oxopyrimidine | cytosol | 3.5.4.16 | Psychrobacter_sp._A19_bc63__testmultiplegenomes.RAST.CDS.1583 | -
2-Amino-4-Hydroxy-6- (Erythro-1, 2, 3-Trihydroxypropyl) Dihydropteridine Triphosphate 7, 8-8, 9-Dihydrolase | 7,8-dihydroneopterin 3-triphosphate(4-) + H2O -> 2,5-Diamino-6-(5-triphosphoryl-3,4-trihydroxy-2-oxopentyl)- amino-4-oxopyrimidine | cytosol | 3.5.4.16 | Psychrobacter_sp._A19_bc63__testmultiplegenomes.RAST.CDS.2011 or Psychrobacter_sp._A19_bc63__testmultiplegenomes.RAST.CDS.1583 | -